Histidine metabolism in Mycobacterium smegmatis str MC2 155
Subsystem of EMBL GEMs Mycobacterium smegmatis str MC2 155, a genome-scale metabolic model of Mycobacterium smegmatis str MC2 155. It holds 17 reactions and 19 genes.
The model file names no subsystems; reactions are grouped by the subsystem or pathway that their identifiers have in BiGG, VMH, KEGG or MetaCyc, so a group may be only a fragment of its pathway.

1. Allantoate amidinohydrolase  reversible, EC 3.5.3.4
   Allantoate + H2O ⇌ (-)-Ureidoglycolate + Urea  (cytosol)
   Genes: YP_885572.1 or YP_889960.1

2. Phosphoribosylpyrophosphate synthetase, EC 2.7.6.1
   ATP + Alpha-D-Ribose 5-phosphate ⇌ AMP + H+ + 5-Phospho-alpha-D-ribose 1-diphosphate  (cytosol)
   Genes: YP_889666.1

3. ATP phosphoribosyltransferase, EC 2.4.2.17
   ATP + 5-Phospho-alpha-D-ribose 1-diphosphate → Diphosphate + 1-(5-Phosphoribosyl)-ATP  (cytosol)
   Genes: YP_888459.1

4. Phosphoribosyl-ATP pyrophosphatase, EC 3.6.1.31
   H2O + 1-(5-Phosphoribosyl)-ATP → H+ + Diphosphate + 1-(5-Phosphoribosyl)-AMP  (cytosol)
   Genes: YP_888460.1

5. Phosphoribosyl-AMP cyclohydrolase, EC 3.5.4.19
   H2O + 1-(5-Phosphoribosyl)-AMP → 1-(5-Phosphoribosyl)-5-[(5-phosphoribosylamino)methylideneamino]imidazole-4-carboxamide  (cytosol)
   Genes: YP_887526.1

6. 1-(5-phosphoribosyl)-5-[(5-phosphoribosylamino)methylideneamino)imidazole-4-carboxamide isomerase, EC 5.3.1.16
   1-(5-Phosphoribosyl)-5-[(5-phosphoribosylamino)methylideneamino]imidazole-4-carboxamide ⇌ 5-[(5-phospho-1-deoxyribulos-1-ylamino)methylideneamino]-1-(5-phosphoribosyl)imidazole-4-carboxamide  (cytosol)
   Genes: YP_887523.1

7. Imidazole-glycerol-3-phosphate synthase, EC 4.1.3.-
   L-Glutamine + 5-[(5-phospho-1-deoxyribulos-1-ylamino)methylideneamino]-1-(5-phosphoribosyl)imidazole-4-carboxamide → 5-Amino-1-(5-Phospho-D-ribosyl)imidazole-4-carboxamide + D-erythro-1-(Imidazol-4-yl)glycerol 3-phosphate + L-Glutamate + H+  (cytosol)
   Genes: YP_887525.1

8. Imidazoleglycerol-phosphate dehydratase, EC 4.2.1.19
   D-erythro-1-(Imidazol-4-yl)glycerol 3-phosphate → H2O + 3-(Imidazol-4-yl)-2-oxopropyl phosphate  (cytosol)
   Genes: YP_887521.1

9. Histidinol-phosphate transaminase, EC 2.6.1.9
   L-Glutamate + 3-(Imidazol-4-yl)-2-oxopropyl phosphate → 2-Oxoglutarate + L-Histidinol phosphate  (cytosol)
   Genes: YP_887520.1 or YP_890566.1

10. Histidinol-phosphatase, EC 3.1.3.15
   H2O + L-Histidinol phosphate → L-Histidinol + Phosphate  (cytosol)
   Genes: YP_887430.1

11. Histidinol dehydrogenase, EC 1.1.1.23
   H2O + L-Histidinol + 2 NAD+ → 3 H+ + L-Histidine + 2 NADH  (cytosol)
   Genes: YP_886376.1 or YP_887519.1 or YP_889889.1

12. Histidase r, EC 4.3.1.3
   L-Histidine → Ammonium + Urocanate  (cytosol)
   Genes: YP_885575.1

13. Urocanase, EC 4.2.1.49
   H2O + Urocanate → 4-Imidazolone-5-propanoate  (cytosol)
   Genes: YP_885571.1

14. Imidazolonepropionase, EC 3.5.2.7
   H2O + 4-Imidazolone-5-propanoate → H+ + N-Formimidoyl-L-glutamate  (cytosol)
   Genes: YP_885574.1

15. Formimidoylglutamase, EC 3.5.3.8
   H+ + H2O + N-Formimidoyl-L-glutamate → L-Glutamate + Formamide  (cytosol)

16. FORGLUIH, EC 3.5.3.13
   2 H+ + H2O + N-Formimidoyl-L-glutamate → Ammonia + N-Formyl-L-glutamate  (cytosol)
   Genes: YP_885573.1

17. N-Formyl-L-glutamate amidohydrolase, EC 3.5.1.68
   H2O + N-Formyl-L-glutamate → Formate + L-Glutamate + 2 H+  (cytosol)